L-aspartate degradation III (anaerobic) in [Clostridium] innocuum
Subsystem of I46 (AGStecher/OMM12-Resource), a genome-scale metabolic model of [Clostridium] innocuum. It holds 4 reactions and 4 genes.

- NH3 + ATP + L-Glutamate => Phosphate + H+ + ADP + L-Glutamine in the cytosol. L-Glutamate:ammonia ligase (ADP-forming) (EC 6.3.1.2), encoded by QQR26441_1 or QQR26625_1.
- L-Aspartate => NH3 + Fumarate in the cytosol. L-Aspartate ammonia-lyase (EC 4.3.1.1), encoded by QQR26629_1 or QQR27207_1.
- NH3 + ATP + Undecaprenyl-diphospho-N-acetylmuramoyl-(N-acetylglucosamine)-L-alanyl-D-glutamyl-L-lysyl-D-alanyl-D-alanine => Phosphate + H+ + ADP + Undecaprenyl-diphospho-N-acetylmuramoyl-(N-acetylglucosamine)-L-alanyl-D-glutaminyl-L-lysyl-D-alanyl-D-alanine in the cytosol. glutamine synthetase, putative (EC 6.3.1.2), encoded by QQR26441_1 or QQR26625_1.
- NH3 + ATP + Undecaprenyl-diphospho-N-acetylmuramoyl--N-acetylglucosamine-L-ala-D-glu-meso-2-6-diaminopimeloyl-D-ala-D-ala => Phosphate + H+ + ADP + Undecaprenyl-diphospho-N-acetylmuramoyl-(N-acetylglucosamine)-L-alanyl-D-glutaminyl-meso-2,6-diaminopimeloyl-D-alanyl-D-alanine in the cytosol. glutamine synthetase, putative (EC 6.3.1.2), encoded by QQR26441_1 or QQR26625_1.

Genes: QQR26441_1, QQR26625_1, QQR26629_1, QQR27207_1